Pathway: Metabolic pathways - Sorangium cellulosum So ce56 (part 9 of 9)
KEGG pathway scl01100
Organism: Sorangium cellulosum So ce56 (Prokaryotes > Bacteria > Myxococcota > Sorangium)
Derived from the reference map by orthology, which does not show that the pathway is active here.

## Further reactions
- ITP <=> IMP. ITP + H2O <=> IMP + Diphosphate (R00720, EC 3.6.1.66). Catalysed by XTP/dITP diphosphohydrolase: sce2818, yggV; nucleoside triphosphate diphosphatase: mazG.
- ITP <=> IDP. ATP + IDP <=> ADP + ITP (R00722, EC 2.7.4.6). Catalysed by nucleoside-diphosphate kinase: ndk.
- Ethanol <=> Acetaldehyde. Ethanol + NADP+ <=> Acetaldehyde + NADPH + H+ (R00746, EC 1.1.1.2). Catalysed by alcohol dehydrogenase (NADP+): yahK (sce1116).
- Ethanol <=> Acetaldehyde. Ethanol + NAD+ <=> Acetaldehyde + NADH + H+ (R00754, EC 1.1.1.1). Catalysed by S-(hydroxymethyl)glutathione dehydrogenase / alcohol dehydrogenase: adh1, adh2; alcohol dehydrogenase, propanol-preferring: adh5.
- D-Sorbitol <=> D-Fructose. D-Sorbitol + NAD+ <=> D-Fructose + NADH + H+ (R00875, EC 1.1.1.14). Catalysed by L-iditol 2-dehydrogenase: gutB.
- Dolichyl phosphate D-mannose <=> GDP-mannose + Dolichyl phosphate. GDP-mannose + Dolichyl phosphate <=> GDP + Dolichyl phosphate D-mannose (R01009, EC 2.4.1.83). Catalysed by dolichol-phosphate mannosyltransferase: sce7352.
- D-Ribose <=> D-Ribose 5-phosphate. ATP + D-Ribose <=> ADP + D-Ribose 5-phosphate (R01051, EC 2.7.1.15). Catalysed by ribokinase: rbsK (sce0594).
- ADP-ribose <=> D-Ribose 5-phosphate. ADP-ribose + H2O <=> AMP + D-Ribose 5-phosphate (R01054, EC 3.6.1.13, 3.6.1.-). Catalysed by ADP-ribose diphosphatase: sce2346, nudF (sce6438), sce8276.
- 1,4-beta-D-Xylan <=> D-Xylose. D-Xylose + 1,4-beta-D-Xylan <=> 1,4-beta-D-Xylan + H2O (R01433, EC 3.2.1.37). Catalysed by xylan 1,4-beta-xylosidase: yagH (sce0125), sce3304, xynB4 (sce4884).
- D-Xylonate <=> 2-Dehydro-3-deoxy-D-xylonate. D-Xylonate <=> 2-Dehydro-3-deoxy-D-xylonate + H2O (R02429, EC 4.2.1.82). Catalysed by xylonate dehydratase: ilvD1 (sce1527); xylonate dehydratase: ilvD3 (sce8241).
- 2-Dehydro-3-deoxy-D-xylonate <=> 2,5-Dioxopentanoate. 2-Dehydro-3-deoxy-D-xylonate <=> 2,5-Dioxopentanoate + H2O (R09186, EC 4.2.1.141). Catalysed by 2-dehydro-3-deoxy-D-arabinonate dehydratase: faa (sce8243).
- D-Xylose <=> D-Xylulose (R01432, EC 5.3.1.5). Catalysed by xylose isomerase: xylA.
- Cob(I)alamin <=> Cobamide coenzyme. ATP + Cob(I)alamin <=> Triphosphate + Cobamide coenzyme (R01492, EC 2.5.1.17). Catalysed by cob(I)alamin adenosyltransferase: sce3856; cob(I)alamin adenosyltransferase: cobO.
- Deoxycytidine <=> dCMP. dCMP + H2O <=> Deoxycytidine + Orthophosphate (R01664, EC 3.1.3.5). Catalysed by 5'-nucleotidase: sce7039, sce8819; 5'/3'-nucleotidase: surE1; 5'-nucleotidase / UDP-sugar diphosphatase: ushA, sce5763.
- Pyridoxal <=> Pyridoxine. Pyridoxine + NADP+ <=> Pyridoxal + NADPH + H+ (R01708, EC 1.1.1.65). Catalysed by pyridoxine 4-dehydrogenase: put. oxidoreductase (sce2134), sce8574.
- Pyridoxal <=> Pyridoxamine. Pyridoxamine + H2O + Oxygen <=> Pyridoxal + Ammonia + Hydrogen peroxide (R01710, EC 1.4.3.5). Catalysed by pyridoxamine 5'-phosphate oxidase: pdxH.
- Pyridoxal <=> Pyridoxine. Pyridoxine + Oxygen <=> Pyridoxal + Hydrogen peroxide (R01711, EC 1.4.3.5). Catalysed by pyridoxamine 5'-phosphate oxidase: pdxH.
- (R)-S-Lactoylglutathione <=> (R)-Lactate. (R)-S-Lactoylglutathione + H2O <=> Glutathione + (R)-Lactate (R01736, EC 3.1.2.6). Catalysed by hydroxyacylglutathione hydrolase: sce5612, unnamed protein product (sce6016), gloB (sce7997).
- D-Glucosamine <=> D-Glucosamine 6-phosphate. ATP + D-Glucosamine <=> ADP + D-Glucosamine 6-phosphate (R01961, EC 2.7.1.1). Catalysed by hexokinase: hxk.
- O-Acetyl-L-homoserine <=> L-Homocysteine. O-Acetyl-L-homoserine + Thiosulfate + Thioredoxin + H+ <=> L-Homocysteine + Sulfite + Thioredoxin disulfide + Acetate (R02026). Catalysed by cystathionine gamma-synthase: metB2.
- Imidazole-4-acetaldehyde <=> Imidazole-4-acetate. Imidazole-4-acetaldehyde + NAD+ + H2O <=> Imidazole-4-acetate + NADH + H+ (R04065, EC 1.2.1.3). Catalysed by aldehyde dehydrogenase (NAD+): sce2550, sce5007, sce9189.
- N-Methylhistamine <=> Methylimidazole acetaldehyde. N-Methylhistamine + H2O + Oxygen <=> Methylimidazole acetaldehyde + Ammonia + Hydrogen peroxide (R04674, EC 1.4.3.4). Catalysed by monoamine oxidase: sce9156.
- Nicotinamide-beta-riboside <=> Nicotinamide. Nicotinamide-beta-riboside + Orthophosphate <=> Nicotinamide + alpha-D-Ribose 1-phosphate (R02294, EC 2.4.2.1). Catalysed by purine-nucleoside phosphorylase: deoD.
- Nicotinamide-beta-riboside <=> Nicotinamide D-ribonucleotide. Nicotinamide D-ribonucleotide + H2O <=> Nicotinamide-beta-riboside + Orthophosphate (R02323, EC 3.1.3.5). Catalysed by 5'-nucleotidase: sce7039, sce8819; 5'/3'-nucleotidase: surE1; 5'-nucleotidase / UDP-sugar diphosphatase: ushA, sce5763.
- Nicotinamide D-ribonucleotide <=> NAD+. NAD+ + H2O <=> AMP + Nicotinamide D-ribonucleotide (R00103, EC 3.6.1.22, 3.6.1.9). Catalysed by NAD+ diphosphatase: nudC; nucleoside triphosphate diphosphatase: mazG.
- Nicotinamide D-ribonucleotide <=> NAD+. ATP + Nicotinamide D-ribonucleotide <=> Diphosphate + NAD+ (R00137, EC 2.7.7.18). Catalysed by nicotinate-nucleotide adenylyltransferase: nadD.
- Deoxycytidine <=> Deoxyuridine. Deoxycytidine + H2O <=> Deoxyuridine + Ammonia (R02485, EC 3.5.4.5). Catalysed by cytidine deaminase: cdd.
- Deoxyuridine <=> dUMP. dUMP + H2O <=> Deoxyuridine + Orthophosphate (R02102, EC 3.1.3.5). Catalysed by 5'-nucleotidase: sce7039, sce8819; 5'/3'-nucleotidase: surE1; 5'-nucleotidase / UDP-sugar diphosphatase: ushA, sce5763.
- Deoxyuridine <=> Uracil. Deoxyuridine + Orthophosphate <=> Uracil + 2-Deoxy-D-ribose 1-phosphate (R02484, EC 2.4.2.4, 2.4.2.1). Catalysed by thymidine phosphorylase: pdp; purine-nucleoside phosphorylase: deoD.
- (R)-S-Lactoylglutathione <=> Methylglyoxal. (R)-S-Lactoylglutathione <=> Glutathione + Methylglyoxal (R02530, EC 4.4.1.5). Catalysed by lactoylglutathione lyase: sce3279, gloA (sce3577).
- beta-D-Fructose 6-phosphate <=> alpha-D-Glucose 6-phosphate. alpha-D-Glucose 6-phosphate <=> beta-D-Fructose 6-phosphate (R02740, EC 5.3.1.9). Catalysed by glucose-6-phosphate isomerase: pgi.
- 2-Deoxy-D-ribose 5-phosphate <=> D-Glyceraldehyde 3-phosphate. 2-Deoxy-D-ribose 5-phosphate <=> D-Glyceraldehyde 3-phosphate + Acetaldehyde (R01066, EC 4.1.2.4). Catalysed by deoxyribose-phosphate aldolase: deoC (sce5008).
- 2-Deoxy-D-ribose 5-phosphate <=> Deoxyribose. 2-Deoxy-D-ribose 5-phosphate + ADP <=> Deoxyribose + ATP (R02750, EC 2.7.1.15). Catalysed by ribokinase: rbsK.
- 3-Oxoacyl-[acyl-carrier protein] <=> (3R)-3-Hydroxyacyl-[acyl-carrier protein]. (3R)-3-Hydroxyacyl-[acyl-carrier protein] + NADP+ <=> 3-Oxoacyl-[acyl-carrier protein] + NADPH + H+ (R02767, EC 1.1.1.100). Catalysed by 3-oxoacyl-[acyl-carrier protein] reductase: fabG3, sce3273, fabG7, sce3815, fabG8, fabG10, sce8812, sce9300.
- (3R)-3-Hydroxyacyl-[acyl-carrier protein] <=> trans-2,3-Dehydroacyl-[acyl-carrier protein]. (3R)-3-Hydroxyacyl-[acyl-carrier protein] <=> trans-2,3-Dehydroacyl-[acyl-carrier protein] + H2O (R10208, EC 4.2.1.59). Catalysed by 3-hydroxyacyl-[acyl-carrier-protein] dehydratase: fabZ, sce3356.
- UDP-N-acetylmuramoyl-L-alanine <=> UDP-N-acetylmuramoyl-L-alanyl-D-glutamate. ATP + UDP-N-acetylmuramoyl-L-alanine + D-Glutamate <=> ADP + Orthophosphate + UDP-N-acetylmuramoyl-L-alanyl-D-glutamate (R02783, EC 6.3.2.9). Catalysed by UDP-N-acetylmuramoylalanine--D-glutamate ligase: murD (sce1662).
- UDP-N-acetylmuramoyl-L-alanyl-gamma-D-glutamyl-L-lysine <=> UDPMurNAc(oyl-L-Ala-D-gamma-Glu-L-Lys-D-Ala-D-Ala). ATP + UDP-N-acetylmuramoyl-L-alanyl-gamma-D-glutamyl-L-lysine + D-Alanyl-D-alanine <=> ADP + Orthophosphate + UDPMurNAc(oyl-L-Ala-D-gamma-Glu-L-Lys-D-Ala-D-Ala) (R04573, EC 6.3.2.10). Catalysed by UDP-N-acetylmuramoyl-tripeptide--D-alanyl-D-alanine ligase: murF.
- UDPMurNAc(oyl-L-Ala-D-gamma-Glu-L-Lys-D-Ala-D-Ala) <=> MurAc(oyl-L-Ala-D-gamma-Glu-L-Lys-D-Ala-D-Ala)-diphospho-undecaprenol. UDPMurNAc(oyl-L-Ala-D-gamma-Glu-L-Lys-D-Ala-D-Ala) + di-trans,poly-cis-Undecaprenyl phosphate <=> UMP + MurAc(oyl-L-Ala-D-gamma-Glu-L-Lys-D-Ala-D-Ala)-diphospho-undecaprenol (R05629, EC 2.7.8.13). Catalysed by phospho-N-acetylmuramoyl-pentapeptide-transferase: mraY.
- MurAc(oyl-L-Ala-D-gamma-Glu-L-Lys-D-Ala-D-Ala)-diphospho-undecaprenol <=> Undecaprenyl-diphospho-N-acetylmuramoyl-(N-acetylglucosamine)-L-alanyl-gamma-D-glutamyl-L-lysyl-D-alanyl-D-alanine. MurAc(oyl-L-Ala-D-gamma-Glu-L-Lys-D-Ala-D-Ala)-diphospho-undecaprenol + UDP-N-acetyl-alpha-D-glucosamine <=> Undecaprenyl-diphospho-N-acetylmuramoyl-(N-acetylglucosamine)-L-alanyl-gamma-D-glutamyl-L-lysyl-D-alanyl-D-alanine + UDP (R05662, EC 2.4.1.227). Catalysed by UDP-N-acetylglucosamine--N-acetylmuramyl-(pentapeptide) pyrophosphoryl-undecaprenol N-acetylglucosamine transferase: sce1027, murG.
- XTP <=> Xanthosine 5'-phosphate. XTP + H2O <=> Xanthosine 5'-phosphate + Diphosphate (R02720, EC 3.6.1.66). Catalysed by XTP/dITP diphosphohydrolase: sce2818, yggV.
- 5-Hydroxyindoleacetaldehyde <=> Serotonin. Serotonin + H2O + Oxygen <=> 5-Hydroxyindoleacetaldehyde + Ammonia + Hydrogen peroxide (R02908, EC 1.4.3.4). Catalysed by monoamine oxidase: sce9156.
- Pantetheine <=> Pantetheine 4'-phosphate. ATP + Pantetheine <=> ADP + Pantetheine 4'-phosphate (R02971, EC 2.7.1.33). Catalysed by type I pantothenate kinase: coaA; type III pantothenate kinase: sce0293.
- 3-Mercaptolactate <=> Mercaptopyruvate. 3-Mercaptolactate + NAD+ <=> Mercaptopyruvate + NADH + H+ (R03104, EC 1.1.1.27). Catalysed by L-lactate dehydrogenase: ldh.
- UDP-N-acetylmuramoyl-L-alanine <=> UDP-N-acetylmuramate. ATP + UDP-N-acetylmuramate + L-Alanine <=> ADP + Orthophosphate + UDP-N-acetylmuramoyl-L-alanine (R03193, EC 6.3.2.8). Catalysed by UDP-N-acetylmuramate--alanine ligase: murC1 (sce1665).
- O-Acetyl-L-homoserine <=> L-Cystathionine. O-Acetyl-L-homoserine + L-Cysteine <=> L-Cystathionine + Acetate (R03217, EC 2.5.1.48). Catalysed by cystathionine gamma-synthase: metB2.
- 4-Trimethylammoniobutanal <=> 4-Trimethylammoniobutanoate. 4-Trimethylammoniobutanal + NAD+ + H2O <=> 4-Trimethylammoniobutanoate + NADH + H+ (R03283, EC 1.2.1.3). Catalysed by aldehyde dehydrogenase (NAD+): sce2550, sce5007, sce9189.
- 4-Trimethylammoniobutanoate <=> Carnitine. 4-Trimethylammoniobutanoate + 2-Oxoglutarate + Oxygen <=> Carnitine + Succinate + CO2 (R02397, EC 1.14.11.1). Catalysed by gamma-butyrobetaine dioxygenase: sce1889.
- Vitamin K1 epoxide <=> Phylloquinol. Gla protein + Vitamin K1 epoxide + H2O <=> Gla protein precursor + Phylloquinol + CO2 + Oxygen (R05144, EC 4.1.1.90). Catalysed by vitamin K-dependent gamma-carboxylase: sce5891, sce9136.
- 3'-AMP <=> Adenosine. 3'-AMP + H2O <=> Adenosine + Orthophosphate (R01562, EC 3.1.3.6). Catalysed by 5'/3'-nucleotidase: surE1.
- 3'-UMP <=> Uridine. 3'-UMP + H2O <=> Uridine + Orthophosphate (R01877, EC 3.1.3.6). Catalysed by 5'/3'-nucleotidase: surE1.
- Carbamate <=> Carbamoyl phosphate. ATP + Carbamate <=> ADP + Carbamoyl phosphate (R01395, EC 6.3.5.5). Catalysed by carbamoyl-phosphate synthase large subunit: carA1; carbamoyl-phosphate synthase small subunit: carA2.
- L-Selenocysteine <=> L-Alanine + Hydrogen selenide. L-Selenocysteine + Reduced acceptor <=> Hydrogen selenide + L-Alanine + Acceptor (R03599, EC 4.4.1.16). Catalysed by cysteine desulfurase / selenocysteine lyase: sce4643, sce8911.
- 5,6-Dihydroxyindole <=> Indole-5,6-quinone. 2 5,6-Dihydroxyindole + Oxygen <=> 2 Indole-5,6-quinone + 2 H2O (R04884, EC 1.14.18.1). Catalysed by tyrosinase: sce8942.
- Aminoacetone <=> Methylglyoxal. Aminoacetone + H2O + Oxygen <=> Methylglyoxal + Ammonia + Hydrogen peroxide (R02529, EC 1.4.3.4). Catalysed by monoamine oxidase: sce9156.
- Phylloquinone <=> Phylloquinol. Phylloquinone + NADH + H+ <=> Phylloquinol + NAD+ (R03816, EC 1.6.5.2). Catalysed by NAD(P)H dehydrogenase (quinone): sce8455; NAD(P)H dehydrogenase (quinone): sce1177; NAD(P)H dehydrogenase (quinone): sce1557, unnamed protein product.
- Glutaminyl-tRNA <=> L-Glutamyl-tRNA(Gln). Glutaminyl-tRNA + L-Glutamate + Orthophosphate + ADP <=> L-Glutamyl-tRNA(Gln) + L-Glutamine + ATP + H2O (R03905, EC 6.3.5.7). Catalysed by aspartyl-tRNA(Asn)/glutamyl-tRNA(Gln) amidotransferase subunit A: unnamed protein product (sce2263), gatA4 (sce4281); aspartyl-tRNA(Asn)/glutamyl-tRNA(Gln) amidotransferase subunit B: gatB (sce0529); aspartyl-tRNA(Asn)/glutamyl-tRNA(Gln) amidotransferase subunit C: sce4280.
- 3'-CMP <=> Cytidine. 3'-CMP + H2O <=> Cytidine + Orthophosphate (R02370, EC 3.1.3.6). Catalysed by 5'/3'-nucleotidase: surE1.
- 3-Hydroxyisovaleryl-CoA <=> 3-Methylcrotonyl-CoA. 3-Hydroxyisovaleryl-CoA <=> 3-Methylcrotonyl-CoA + H2O (R04137, EC 4.2.1.17). Catalysed by 3-hydroxyacyl-CoA dehydrogenase / enoyl-CoA hydratase / 3-hydroxybutyryl-CoA epimerase: sce0048.
- 2-Aminoethylphosphonate <=> Phosphonoacetaldehyde. 2-Aminoethylphosphonate + Pyruvate <=> Phosphonoacetaldehyde + L-Alanine (R04152, EC 2.6.1.37). Catalysed by 2-aminoethylphosphonate-pyruvate transaminase: phnW (sce4777).
- (2S,3S)-3-Hydroxy-2-methylbutanoyl-CoA <=> 2-Methylacetoacetyl-CoA. (2S,3S)-3-Hydroxy-2-methylbutanoyl-CoA + NAD+ <=> 2-Methylacetoacetyl-CoA + NADH + H+ (R04203, EC 1.1.1.35). Catalysed by 3-hydroxyacyl-CoA dehydrogenase / enoyl-CoA hydratase / 3-hydroxybutyryl-CoA epimerase: sce0048.
- (2S,3S)-3-Hydroxy-2-methylbutanoyl-CoA <=> 2-Methylbut-2-enoyl-CoA. (2S,3S)-3-Hydroxy-2-methylbutanoyl-CoA <=> 2-Methylbut-2-enoyl-CoA + H2O (R04204, EC 4.2.1.17). Catalysed by 3-hydroxyacyl-CoA dehydrogenase / enoyl-CoA hydratase / 3-hydroxybutyryl-CoA epimerase: sce0048.
- 2-Methylbut-2-enoyl-CoA <=> (S)-2-Methylbutanoyl-CoA. (S)-2-Methylbutanoyl-CoA + Acceptor <=> 2-Methylbut-2-enoyl-CoA + Reduced acceptor (R03172, EC 1.3.8.1, 1.3.8.7). Catalysed by butyryl-CoA dehydrogenase: sce1166; acyl-CoA dehydrogenase: sce1997, sce2853, sce8921.
- O-1-Alk-1-enyl-2-acyl-sn-glycero-3-phosphoethanolamine <=> 1-Alkenyl-2-acylglycerol. O-1-Alk-1-enyl-2-acyl-sn-glycero-3-phosphoethanolamine + H2O <=> 1-Alkenyl-2-acylglycerol + Ethanolamine phosphate (R07381, EC 3.1.4.3). Catalysed by phospholipase C: sce3773, phlC2, phlC1.
- 5-Hydroxyindoleacetaldehyde <=> 5-Hydroxyindoleacetate. 5-Hydroxyindoleacetaldehyde + NAD+ + H2O <=> 5-Hydroxyindoleacetate + H+ + NADH (R04903, EC 1.2.1.3). Catalysed by aldehyde dehydrogenase (NAD+): sce2550, sce5007, sce9189.
- 5-Hydroxykynurenamine <=> 4,6-Dihydroxyquinoline. 5-Hydroxykynurenamine + H2O + Oxygen <=> 4,6-Dihydroxyquinoline + Ammonia + Hydrogen peroxide + H2O (R04908, EC 1.4.3.4). Catalysed by monoamine oxidase: sce9156.
- 5-Hydroxykynurenamine <=> 5-Hydroxykynurenine. 5-Hydroxykynurenamine + CO2 <=> 5-Hydroxykynurenine (R04909, EC 4.1.1.28). Catalysed by aromatic-L-amino-acid/L-tryptophan decarboxylase: sce2299.
- Se-Methyl-L-selenocysteine <=> Methaneselenol. Se-Methyl-L-selenocysteine + H2O <=> Pyruvate + Ammonia + Methaneselenol (R09366, EC 4.4.1.1). Catalysed by cystathionine gamma-lyase: metB1.
- L-Selenocysteine <=> L-Selenocystathionine. O-Phosphorylhomoserine + L-Selenocysteine <=> L-Selenocystathionine + Orthophosphate (R04944, EC 2.5.1.48). Catalysed by cystathionine gamma-synthase: metB2.
- Selenohomocysteine <=> L-Selenomethionine. Selenohomocysteine + 5-Methyltetrahydropteroyltri-L-glutamate <=> L-Selenomethionine + Tetrahydropteroyltri-L-glutamate (R09365, EC 2.1.1.13). Catalysed by 5-methyltetrahydrofolate--homocysteine methyltransferase: metH1, metH2; methionine synthase / methylenetetrahydrofolate reductase (NADH): sce8634.
- L-Selenomethionine <=> Methaneselenol. L-Selenomethionine + H2O <=> Methaneselenol + Ammonia + 2-Oxobutanoate (R04770, EC 4.4.1.1). Catalysed by cystathionine gamma-lyase: metB1.
- L-Selenomethionine <=> Selenomethionyl-tRNA(Met). ATP + L-Selenomethionine + tRNA(Met) <=> AMP + Diphosphate + Selenomethionyl-tRNA(Met) (R04773, EC 6.1.1.10). Catalysed by methionyl-tRNA synthetase: metG1 (sce0127), metG2 (sce7883), metG3 (sce8081), metS (sce8230).
- L-Selenocysteine <=> L-Selenocystathionine. O-Succinyl-L-homoserine + L-Selenocysteine <=> L-Selenocystathionine + Succinate (R04946, EC 2.5.1.48). Catalysed by cystathionine gamma-synthase: metB2.
- Guanosine 3'-phosphate <=> Guanosine. Guanosine 3'-phosphate + H2O <=> Guanosine + Orthophosphate (R02148, EC 3.1.3.6). Catalysed by 5'/3'-nucleotidase: surE1.
- trans-3-Chloroacrylic acid <=> trans-3-Chloroallyl aldehyde. trans-3-Chloroallyl aldehyde + H2O <=> trans-3-Chloroacrylic acid + 2 H+ (R05237, EC 1.2.1.3). Catalysed by aldehyde dehydrogenase (NAD+): sce2550, sce5007, sce9189.
- trans-3-Chloroallyl aldehyde <=> trans-3-Chloro-2-propene-1-ol. trans-3-Chloro-2-propene-1-ol + NAD+ <=> trans-3-Chloroallyl aldehyde + NADH + H+ (R05233, EC 1.1.1.1). Catalysed by S-(hydroxymethyl)glutathione dehydrogenase / alcohol dehydrogenase: adh1, adh2; alcohol dehydrogenase, propanol-preferring: adh5.
- trans-3-Chloro-2-propene-1-ol <=> trans-1,3-Dichloropropene. trans-1,3-Dichloropropene + H2O <=> trans-3-Chloro-2-propene-1-ol + Hydrochloric acid (R05367, EC 3.8.1.5). Catalysed by haloalkane dehalogenase: dha (sce2168).
- cis-3-Chloroacrylic acid <=> cis-3-Chloroallyl aldehyde. cis-3-Chloroallyl aldehyde + H2O <=> cis-3-Chloroacrylic acid + 2 H+ (R05238, EC 1.2.1.3). Catalysed by aldehyde dehydrogenase (NAD+): sce2550, sce5007, sce9189.
- cis-3-Chloroallyl aldehyde <=> cis-3-Chloro-2-propene-1-ol. cis-3-Chloro-2-propene-1-ol + NAD+ <=> cis-3-Chloroallyl aldehyde + NADH + H+ (R05234, EC 1.1.1.1). Catalysed by S-(hydroxymethyl)glutathione dehydrogenase / alcohol dehydrogenase: adh1, adh2; alcohol dehydrogenase, propanol-preferring: adh5.
- cis-3-Chloro-2-propene-1-ol <=> cis-1,3-Dichloropropene. cis-1,3-Dichloropropene + H2O <=> cis-3-Chloro-2-propene-1-ol + Hydrochloric acid (R05368, EC 3.8.1.5). Catalysed by haloalkane dehalogenase: dha.
- Chloroacetic acid <=> Chloroacetaldehyde. Chloroacetaldehyde + NAD+ + H2O <=> Chloroacetic acid + NADH + H+ (R05286, EC 1.2.1.3). Catalysed by aldehyde dehydrogenase (NAD+): sce2550, sce5007, sce9189.
- 2-Chloroethanol <=> 1,2-Dichloroethane. 1,2-Dichloroethane + H2O <=> 2-Chloroethanol + Hydrochloric acid (R05284, EC 3.8.1.5). Catalysed by haloalkane dehalogenase: dha.
- Chloroacetic acid <=> Glycolate. Chloroacetic acid + H2O <=> Glycolate + Hydrochloric acid (R05287, EC 3.8.1.2). Catalysed by 2-haloacid dehalogenase: had (sce0923).
- cis-2-Chloro-4-carboxymethylenebut-2-en-1,4-olide <=> 2-Chloromaleylacetate. cis-2-Chloro-4-carboxymethylenebut-2-en-1,4-olide + H2O <=> 2-Chloromaleylacetate (R05511, EC 3.1.1.45). Catalysed by carboxymethylenebutenolidase: dlhH1, sce0098, sce0100, dlhH2.
- 4-Chlorophenol <=> 4-Chlorocatechol. 4-Chlorophenol + Oxygen + NADPH + H+ <=> 4-Chlorocatechol + NADP+ + H2O (R05441, EC 1.14.13.20). Catalysed by 2,4-dichlorophenol 6-monooxygenase: cadA (sce6695).
- Biuret <=> Urea-1-carboxylate. Biuret + H2O <=> Urea-1-carboxylate + Ammonia (R05563, EC 3.5.1.84). Catalysed by biuret amidohydrolase: sce4414.
- Cobalt-precorrin 3 <=> Cobalt-precorrin 4. Cobalt-precorrin 3 + S-Adenosyl-L-methionine <=> Cobalt-precorrin 4 + S-Adenosyl-L-homocysteine (R05809, EC 2.1.1.131). Catalysed by precorrin-3B C17-methyltransferase / cobalt-factor III methyltransferase: cbiH.
- L-Allothreonine <=> Glycine. L-Allothreonine <=> Glycine + Acetaldehyde (R06171, EC 4.1.2.48). Catalysed by threonine aldolase: ltaA, sce8223.
- 4-Fluoromuconolactone <=> 2-Maleylacetate. 4-Fluoromuconolactone + H2O <=> 2-Maleylacetate + Hydrofluoric acid (R08121, EC 3.1.1.45). Catalysed by carboxymethylenebutenolidase: dlhH1, sce0098, sce0100, dlhH2.
- 2,3-Epoxymenaquinone <=> Menaquinol. 2,3-Epoxymenaquinone + Gla protein + H2O <=> Menaquinol + Gla protein precursor + CO2 + Oxygen (R09991, EC 4.1.1.90). Catalysed by vitamin K-dependent gamma-carboxylase: sce5891, sce9136.
- Linamarin <=> Acetone cyanohydrin. Linamarin + H2O <=> Acetone cyanohydrin + beta-D-Glucose (R10040, EC 3.2.1.21). Catalysed by beta-glucosidase: bglX, unnamed protein product, bglA4; beta-glucosidase: bglA1, sce4196, bglA2, bglA3.
- L-Allothreonine <=> L-2-Amino-3-oxobutanoic acid. L-Allothreonine + NADP+ <=> L-2-Amino-3-oxobutanoic acid + NADPH + H+ (R10851, EC 1.1.1.381). Catalysed by 3-hydroxy acid dehydrogenase / malonic semialdehyde reductase: sce8093.
- (S)-2-Aminobutanoate <=> 2-Oxobutanoate. (S)-2-Aminobutanoate + 2-Oxoglutarate <=> 2-Oxobutanoate + L-Glutamate (R10991, EC 2.6.1.42). Catalysed by branched-chain amino acid aminotransferase: ilvE1, ilvE2, ilvE3.
- (S)-2-Aminobutanoate <=> gamma-L-Glutamyl-L-2-aminobutyrate. ATP + L-Glutamate + (S)-2-Aminobutanoate <=> ADP + Orthophosphate + gamma-L-Glutamyl-L-2-aminobutyrate (R10993, EC 6.3.2.2). Catalysed by glutamate---cysteine ligase: gshA.
- gamma-L-Glutamyl-L-2-aminobutyrate <=> Ophthalmate. ATP + gamma-L-Glutamyl-L-2-aminobutyrate + Glycine <=> ADP + Orthophosphate + Ophthalmate (R10994, EC 6.3.2.3). Catalysed by glutathione synthase: gshB.
- Daidzin <=> Daidzein. Daidzin + H2O <=> Daidzein + beta-D-Glucose (R13051, EC 3.2.1.21). Catalysed by beta-glucosidase: bglX, unnamed protein product, bglA4; beta-glucosidase: bglA1, sce4196, bglA2, bglA3.
- Triuret <=> 1-Carboxybiuret. Triuret + H2O <=> 1-Carboxybiuret + Ammonia (R13636, EC 3.5.2.-). Catalysed by triuret hydrolase: sce4416.
- Acyl-[acyl-carrier protein] + Malonyl-[acyl-carrier protein] <=> 3-Oxoacyl-[acyl-carrier protein] + CO2 + Acyl-carrier protein (R02768, EC 2.3.1.179, 2.3.1.41). Catalysed by 3-oxoacyl-[acyl-carrier-protein] synthase I: sce1201, sce3106, sce8358, sce9335; 3-oxoacyl-[acyl-carrier-protein] synthase II: sce2526, sce3351, sce3813, sce5922.
- 1,3,4,6-Tetrachloro-1,4-cyclohexadiene + H2O <=> 2,4,5-Trichloro-2,5-cyclohexadiene-1-ol + Hydrochloric acid (R05369, EC 3.8.1.5). Catalysed by haloalkane dehalogenase: dha.
- 2,4,5-Trichloro-2,5-cyclohexadiene-1-ol + H2O <=> 2,5-Dichloro-2,5-cyclohexadiene-1,4-diol + Hydrochloric acid (R05370, EC 3.8.1.5). Catalysed by haloalkane dehalogenase: dha.

## Other genes on the map
- sce0812: Fatty acid desaturase [K00507; EC 1.14.19.1]
- sce6078: Fatty acid desaturase [K00507; EC 1.14.19.1]
- sce7238: Fatty acid desaturase [K00507; EC 1.14.19.1]
- atpB (sce7979): H(+)-transporting two-sector ATPase [K02108]
- atpF1 (sce9363): H(+)-transporting two-sector ATPase [K02109]
- atpF2 (sce9364): H(+)-transporting two-sector ATPase [K02109]
- atpC2 (sce7980): H(+)-transporting two-sector ATPase [K02110]
- atpA (sce9361): H(+)-transporting two-sector ATPase [K02111; EC 7.1.2.2, 7.2.2.1]
- atpD (sce4444): H(+)-transporting two-sector ATPase [K02112; EC 7.1.2.2, 7.2.2.1]
- atpH (sce9362): H(+)-transporting two-sector ATPase [K02113]
- atpC1 (sce4445): H(+)-transporting two-sector ATPase [K02114]
- atpG (sce9360): H(+)-transporting two-sector ATPase [K02115]
- sce4524: Cytochrome-c oxidase [K02274; EC 7.1.1.9]
- sce7593: putative Cytochrome-c oxidase [K02274; EC 7.1.1.9]
- sce4523: Cytochrome-c oxidase [K02275; EC 7.1.1.9]
- sce7592: putative Cytochrome-c oxidase [K02275; EC 7.1.1.9]
- sce4525: putative Cytochrome-c oxidase [K02276; EC 7.1.1.9]
- sce7594: putative Cytochrome-c oxidase [K02276; EC 7.1.1.9]
- sce4526: hypothetical protein predicted by Glimmer/Critica [K02277; EC 7.1.1.9]
- sce7595: putative cytochrome c oxidase subunit IV [K02277; EC 7.1.1.9]
- ftsI1 (sce1659): Peptidoglycan glycosyltransferase [K03587; EC 3.4.16.4]
- ndh1 (sce0323): NADH dehydrogenase [K03885; EC 1.6.5.9]
- ndh2 (sce3024): NADH dehydrogenase [K03885; EC 1.6.5.9]
- sce0366: hypothetical protein [K03886; EC 7.1.1.8]
- pbp3 (sce4742): penicillin-binding protein [K05364]
- pbp4 (sce7967): penicillin-binding protein [K05364]
- pbp1 (sce0039): penicillin-binding protein [K05366; EC 2.4.99.28, 3.4.16.4]
- sce0331: hypothetical protein [K05366; EC 2.4.99.28, 3.4.16.4]
- mtgA (sce2585): monofunctional biosynthetic peptidoglycan transglycosylase [K05366; EC 2.4.99.28, 3.4.16.4]
- pbp2 (sce4408): penicillin-binding protein [K05367; EC 2.4.99.28]
- ftsI2 (sce2411): Peptidoglycan glycosyltransferase [K05515; EC 3.4.16.4]
- dacB (sce7243): probable D-alanyl-D-alanine carboxypeptidase [K07259; EC 3.4.16.4, 3.4.21.-]
- sce0054: Putative membrane protein [K13687; EC 2.4.2.-]
- sce1495: putative beta-lactamase [K21469; EC 3.4.16.4]
- yfeW (sce6641): serine-type D-Ala-D-Ala carboxypeptidase [K21469; EC 3.4.16.4]
- gcd (sce1528): glucose 1-dehydrogenase [K22969; EC 1.1.1.47]
- sce7198: hypothetical protein predicted by Glimmer/Critica [K28561; EC 1.-.-.-]

## Modules complete in this genome
- Valine/isoleucine biosynthesis, pyruvate => valine / 2-oxobutanoate => isoleucine (M00019)
- Serine biosynthesis, glycerate-3P => serine (M00020)
- Cysteine biosynthesis, serine => cysteine (M00021)
- Shikimate pathway, phosphoenolpyruvate + erythrose-4P => chorismate (M00022)
- Tryptophan biosynthesis, chorismate => tryptophan (M00023)
- Riboflavin biosynthesis, plants and bacteria, GTP => riboflavin/FMN/FAD (M00125)
- C10-C20 isoprenoid biosynthesis, bacteria (M00364)
- C10-C20 isoprenoid biosynthesis, archaea (M00365)
- Histidine biosynthesis, PRPP => histidine (M00026)
- Ornithine biosynthesis, glutamate => ornithine (M00028)
- Pyrimidine degradation, uracil => beta-alanine, thymine => 3-aminoisobutanoate (M00046)
- De novo purine biosynthesis, PRPP + glutamine => IMP (M00048)
- Adenine ribonucleotide biosynthesis, IMP => ADP,ATP (M00049)
- Guanine ribonucleotide biosynthesis, IMP => GDP,GTP (M00050)
- Pyrimidine ribonucleotide biosynthesis, UMP => UDP/UTP,CDP/CTP (M00052)
- Deoxyribonucleotide biosynthesis, ADP/GDP/CDP/UDP => dATP/dGTP/dCTP/dUTP (M00053)
- beta-Oxidation, acyl-CoA synthesis (M00086)
- Polyamine biosynthesis, arginine => agmatine => putrescine => spermidine (M00133)
- Cysteine biosynthesis, homocysteine + serine => cysteine (M00338)
- NADH:quinone oxidoreductase, prokaryotes (M00144)
- Citrate cycle, first carbon oxidation, oxaloacetate => 2-oxoglutarate (M00010)
- Citrate cycle, second carbon oxidation, 2-oxoglutarate => oxaloacetate (M00011)
- Glyoxylate cycle (M00012)
- Glycolysis, core module involving three-carbon compounds (M00002)
- Gluconeogenesis, oxaloacetate => fructose-6P (M00003)
- Pentose phosphate pathway (Pentose phosphate cycle) (M00004)
- PRPP biosynthesis, ribose-5P => PRPP (M00005)
- Pentose phosphate pathway, oxidative phase, glucose-6P => ribulose-5P (M00006)
- Glycolysis (Embden-Meyerhof pathway), glucose => pyruvate (M00001)
- NAD biosynthesis, aspartate => quinolinate => NAD (M00115)
- Glutathione biosynthesis, glutamate => glutathione (M00118)
- Pantothenate biosynthesis, valine/L-aspartate => pantothenate (M00119)
- Pentose phosphate pathway, non-oxidative phase, fructose-6P => ribose-5P (M00007)
- Citrate cycle (TCA cycle, Krebs cycle) (M00009)
- Proline biosynthesis, glutamate => proline (M00015)
- Lysine biosynthesis, succinyl-DAP pathway, aspartate => lysine (M00016)
- Threonine biosynthesis, aspartate => homoserine => threonine (M00018)
- Coenzyme A biosynthesis, pantothenate => CoA (M00120)
- Cobalamin biosynthesis, cobyrinate a,c-diamide => cobalamin (M00122)
- Biotin biosynthesis, pimeloyl-ACP/CoA => biotin (M00123)
- Lycopene biosynthesis, geranylgeranyl-PP => lycopene (M00097)
- Cytochrome c oxidase, prokaryotes (M00155)
- UDP-Glc biosynthesis, Glc => UDP-Glc (M00549)
- Glycine cleavage system (M00621)
- Assimilatory nitrate reduction, nitrate => ammonia (M00531)
- Dissimilatory nitrate reduction, nitrate => ammonia (M00530)
- Trehalose biosynthesis, D-glucose-1P => trehalose (M00565)
- F-type ATPase, prokaryotes and chloroplasts (M00157)
- Leucine biosynthesis, 2-oxoisovalerate => 2-oxoisocaproate (M00432)
- Fatty acid biosynthesis, initiation (M00082)
- Fatty acid biosynthesis, elongation (M00083)
- CAM (Crassulacean acid metabolism), dark (M00168)
- Pyruvate oxidation, pyruvate => acetyl-CoA (M00307)
- beta-Oxidation (M00087)
- Phosphatidylethanolamine (PE) biosynthesis, PA => PS => PE (M00093)
- CAM (Crassulacean acid metabolism), light (M00169)
- Arginine biosynthesis, ornithine => arginine (M00844)
- Glycogen biosynthesis, glucose-1P => glycogen/starch (M00854)
- Lipoic acid biosynthesis, plants and bacteria, octanoyl-ACP => dihydrolipoyl-E2/H (M00881)
- Molybdenum cofactor biosynthesis, GTP => molybdenum cofactor (M00880)
- UDP-GlcNAc biosynthesis, prokaryotes, Fru-6P => UDP-GlcNAc (M00909)
- UDP-MurNAc biosynthesis, Fru-6P => UDP-MurNAc (M00995)
- UDP-Galf biosynthesis, UDP-Glc => UDP-Galf (M01004)
- GDP-Man biosynthesis, Man => GDP-Man (M01015)
- Zeaxanthin biosynthesis, lycopene => beta-carotene => zeaxanthin (M01045)
- GDP-Man biosynthesis, Fru-6P => GDP-Man (M01000)

## Related pathways
- Glycolysis / Gluconeogenesis; Citrate cycle (TCA cycle); Pentose phosphate pathway; Pentose and glucuronate interconversions; Fructose and mannose metabolism; Galactose metabolism; Ascorbate and aldarate metabolism; Fatty acid biosynthesis; Fatty acid degradation; Ubiquinone and other terpenoid-quinone biosynthesis; Oxidative phosphorylation; Arginine biosynthesis; Purine metabolism; Pyrimidine metabolism; Alanine, aspartate and glutamate metabolism; Glycine, serine and threonine metabolism; Monobactam biosynthesis; Cysteine and methionine metabolism; Valine, leucine and isoleucine degradation; Valine, leucine and isoleucine biosynthesis; Lysine biosynthesis; Lysine degradation; Penicillin and cephalosporin biosynthesis; Arginine and proline metabolism; Carbapenem biosynthesis; Histidine metabolism; Tyrosine metabolism; Phenylalanine metabolism; Chlorocyclohexane and chlorobenzene degradation; Benzoate degradation; Fluorobenzoate degradation; Tryptophan metabolism; Phenylalanine, tyrosine and tryptophan biosynthesis; Novobiocin biosynthesis; Phenazine biosynthesis; beta-Alanine metabolism; Taurine and hypotaurine metabolism; Phosphonate and phosphinate metabolism; Selenocompound metabolism; Cyanoamino acid metabolism; D-Amino acid metabolism; Glutathione metabolism; Starch and sucrose metabolism; Amino sugar and nucleotide sugar metabolism; Streptomycin biosynthesis; Polyketide sugar unit biosynthesis; Neomycin, kanamycin and gentamicin biosynthesis; Lipopolysaccharide biosynthesis; O-Antigen nucleotide sugar biosynthesis; O-Antigen repeat unit biosynthesis; Exopolysaccharide biosynthesis; Peptidoglycan biosynthesis; Teichoic acid biosynthesis; Glycerolipid metabolism; Inositol phosphate metabolism; Glycerophospholipid metabolism; Ether lipid metabolism; alpha-Linolenic acid metabolism; Sphingolipid metabolism; Pyruvate metabolism; Toluene degradation; Chloroalkane and chloroalkene degradation; Naphthalene degradation; Aminobenzoate degradation; Glyoxylate and dicarboxylate metabolism; Nitrotoluene degradation; Propanoate metabolism; Styrene degradation; Butanoate metabolism; C5-Branched dibasic acid metabolism; One carbon pool by folate; Methane metabolism; Thiamine metabolism; Riboflavin metabolism; Vitamin B6 metabolism; Nicotinate and nicotinamide metabolism; Pantothenate and CoA biosynthesis; Biotin metabolism; Lipoic acid metabolism; Folate biosynthesis; Atrazine degradation; Porphyrin metabolism; Terpenoid backbone biosynthesis; Limonene degradation; Carotenoid biosynthesis; Pinene, camphor and geraniol degradation; Sesquiterpenoid and triterpenoid biosynthesis; Nitrogen metabolism; Sulfur metabolism; Caprolactam degradation; Degradation of flavonoids; Biosynthesis of various antibiotics; Biosynthesis of various plant secondary metabolites; Biosynthesis of unsaturated fatty acids; Biosynthesis of siderophore group nonribosomal peptides; Biosynthesis of vancomycin group antibiotics
